Cell Envelope Biosynthesis in Clostridium bolteae 90A9
Subsystem of EMBL GEMs Clostridium bolteae 90A9, a genome-scale metabolic model of Clostridium bolteae 90A9. It holds 96 reactions and 51 genes.
The model file names no subsystems; reactions are grouped by the subsystem or pathway that their identifiers have in BiGG, VMH, KEGG or MetaCyc, so a group may be only a fragment of its pathway.

1. 3-oxoacyl-[acyl-carrier-protein] reductase (n-C4:0) (3OAR40), EC 1.1.1.100
   Acetoacetyl-ACP + H+ + Nicotinamide adenine dinucleotide phosphate - reduced <=> (3R)-3-Hydroxyacyl-[acyl-carrier protein] + Nicotinamide adenine dinucleotide phosphate  (cytosol)
   Genes: HMPREF1085_RS10060 [WP_002565052_1] or ymfI [WP_002566474_1] or HMPREF1085_RS20870 [WP_002577034_1] or HMPREF1085_RS20905 [WP_002577040_1] or fabG [WP_002577077_1] or HMPREF1085_RS25165 [WP_002577670_1]

2. 3-hydroxyacyl-[acyl-carrier-protein] dehydratase (n-C4:0) (3HAD40), EC 4.2.1.58
   (3R)-3-Hydroxyacyl-[acyl-carrier protein] => But-2-enoyl-[acyl-carrier protein] + H2O  (cytosol)
   Genes: fabZ [WP_002570805_1]

3. Enoyl-[acyl-carrier-protein] reductase (NADH) (n-C4:0) (EAR40x), EC 2.3.1.-
   But-2-enoyl-[acyl-carrier protein] + H+ + Nicotinamide adenine dinucleotide - reduced => Butyryl-ACP (n-C4:0ACP) + Nicotinamide adenine dinucleotide  (cytosol)
   Genes: fabK [WP_002565797_1]

4. 3-oxoacyl-[acyl-carrier-protein] synthase (n-C6:0) (3OAS60), EC 2.3.1.86
   Butyryl-ACP (n-C4:0ACP) + H+ + Malonyl-[acyl-carrier protein] => 3-Oxohexanoyl-[acyl-carrier protein] + Acyl carrier protein + CO2  (cytosol)
   Genes: HMPREF1085_RS05795 [WP_002574624_1] or fabF [WP_002577078_1] or HMPREF1085_RS21150 [WP_034557288_1]

5. 3-oxoacyl-[acyl-carrier-protein] reductase (n-C6:0) (3OAR60), EC 2.3.1.86
   3-Oxohexanoyl-[acyl-carrier protein] + H+ + Nicotinamide adenine dinucleotide phosphate - reduced <=> (R)-3-Hydroxyhexanoyl-[acyl-carrier protein] + Nicotinamide adenine dinucleotide phosphate  (cytosol)
   Genes: HMPREF1085_RS10060 [WP_002565052_1] or ymfI [WP_002566474_1] or HMPREF1085_RS20870 [WP_002577034_1] or HMPREF1085_RS20905 [WP_002577040_1] or fabG [WP_002577077_1] or HMPREF1085_RS25165 [WP_002577670_1]

6. 3-hydroxyacyl-[acyl-carrier-protein] dehydratase (n-C6:0) (3HAD60), EC 4.2.1.59
   (R)-3-Hydroxyhexanoyl-[acyl-carrier protein] => H2O + Trans-Hex-2-enoyl-[acyl-carrier protein]  (cytosol)
   Genes: fabZ [WP_002570805_1]

7. Enoyl-[acyl-carrier-protein] reductase (NADH) (n-C6:0) (EAR60x), EC 2.3.1.-
   H+ + Nicotinamide adenine dinucleotide - reduced + Trans-Hex-2-enoyl-[acyl-carrier protein] => Hexanoyl-ACP (n-C6:0ACP) + Nicotinamide adenine dinucleotide  (cytosol)
   Genes: fabK [WP_002565797_1]

8. 3-oxoacyl-[acyl-carrier-protein] synthase (n-C8:0) (3OAS80), EC 2.3.1.86
   H+ + Hexanoyl-ACP (n-C6:0ACP) + Malonyl-[acyl-carrier protein] => 3-Oxooctanoyl-[acyl-carrier protein] + Acyl carrier protein + CO2  (cytosol)
   Genes: HMPREF1085_RS05795 [WP_002574624_1] or fabF [WP_002577078_1] or HMPREF1085_RS21150 [WP_034557288_1]

9. 3-oxoacyl-[acyl-carrier-protein] reductase (n-C8:0) (3OAR80), EC 2.3.1.86
   3-Oxooctanoyl-[acyl-carrier protein] + H+ + Nicotinamide adenine dinucleotide phosphate - reduced <=> (R)-3-Hydroxyoctanoyl-[acyl-carrier protein] + Nicotinamide adenine dinucleotide phosphate  (cytosol)
   Genes: HMPREF1085_RS10060 [WP_002565052_1] or ymfI [WP_002566474_1] or HMPREF1085_RS20870 [WP_002577034_1] or HMPREF1085_RS20905 [WP_002577040_1] or fabG [WP_002577077_1] or HMPREF1085_RS25165 [WP_002577670_1]

10. 3-hydroxyacyl-[acyl-carrier-protein] dehydratase (n-C8:0) (3HAD80), EC 4.2.1.59
   (R)-3-Hydroxyoctanoyl-[acyl-carrier protein] => H2O + Trans-Oct-2-enoyl-[acyl-carrier protein]  (cytosol)
   Genes: fabZ [WP_002570805_1]

11. Enoyl-[acyl-carrier-protein] reductase (NADH) (n-C8:0) (EAR80x), EC 2.3.1.-
   H+ + Nicotinamide adenine dinucleotide - reduced + Trans-Oct-2-enoyl-[acyl-carrier protein] => Nicotinamide adenine dinucleotide + Octanoyl-ACP (n-C8:0ACP)  (cytosol)
   Genes: fabK [WP_002565797_1]

12. 3-oxoacyl-[acyl-carrier-protein] synthase (n-C10:0) (3OAS100), EC 2.3.1.86
   H+ + Malonyl-[acyl-carrier protein] + Octanoyl-ACP (n-C8:0ACP) => 3-Oxodecanoyl-[acyl-carrier protein] + Acyl carrier protein + CO2  (cytosol)
   Genes: HMPREF1085_RS05795 [WP_002574624_1] or fabF [WP_002577078_1] or HMPREF1085_RS21150 [WP_034557288_1]

13. 3-oxoacyl-[acyl-carrier-protein] reductase (n-C10:0) (3OAR100), EC 2.3.1.86
   3-Oxodecanoyl-[acyl-carrier protein] + H+ + Nicotinamide adenine dinucleotide phosphate - reduced <=> (R)-3-Hydroxydecanoyl-[acyl-carrier protein] + Nicotinamide adenine dinucleotide phosphate  (cytosol)
   Genes: HMPREF1085_RS10060 [WP_002565052_1] or ymfI [WP_002566474_1] or HMPREF1085_RS20870 [WP_002577034_1] or HMPREF1085_RS20905 [WP_002577040_1] or fabG [WP_002577077_1] or HMPREF1085_RS25165 [WP_002577670_1]

14. 3-hydroxyacyl-[acyl-carrier-protein] dehydratase (n-C10:0) (3HAD100), EC 4.2.1.59
   (R)-3-Hydroxydecanoyl-[acyl-carrier protein] => H2O + Trans-Dec-2-enoyl-[acyl-carrier protein]  (cytosol)
   Genes: fabZ [WP_002570805_1]

15. Enoyl-[acyl-carrier-protein] reductase (NADH) (n-C10:0) (EAR100x), EC 2.3.1.-
   H+ + Nicotinamide adenine dinucleotide - reduced + Trans-Dec-2-enoyl-[acyl-carrier protein] => Decanoyl-ACP (n-C10:0ACP) + Nicotinamide adenine dinucleotide  (cytosol)
   Genes: fabK [WP_002565797_1]

16. 3-oxoacyl-[acyl-carrier-protein] synthase (n-C12:0) (3OAS120), EC 2.3.1.86
   Decanoyl-ACP (n-C10:0ACP) + H+ + Malonyl-[acyl-carrier protein] => 3-Oxododecanoyl-[acyl-carrier protein] + Acyl carrier protein + CO2  (cytosol)
   Genes: HMPREF1085_RS05795 [WP_002574624_1] or fabF [WP_002577078_1] or HMPREF1085_RS21150 [WP_034557288_1]

17. 3-oxoacyl-[acyl-carrier-protein] reductase (n-C12:0) (3OAR120), EC 2.3.1.86
   3-Oxododecanoyl-[acyl-carrier protein] + H+ + Nicotinamide adenine dinucleotide phosphate - reduced <=> (R)-3-Hydroxydodecanoyl-[acyl-carrier protein] + Nicotinamide adenine dinucleotide phosphate  (cytosol)
   Genes: HMPREF1085_RS10060 [WP_002565052_1] or ymfI [WP_002566474_1] or HMPREF1085_RS20870 [WP_002577034_1] or HMPREF1085_RS20905 [WP_002577040_1] or fabG [WP_002577077_1] or HMPREF1085_RS25165 [WP_002577670_1]

18. 3-hydroxyacyl-[acyl-carrier-protein] dehydratase (n-C12:0) (3HAD120), EC 4.2.1.59
   (R)-3-Hydroxydodecanoyl-[acyl-carrier protein] => H2O + Trans-Dodec-2-enoyl-[acyl-carrier protein]  (cytosol)
   Genes: fabZ [WP_002570805_1]

19. Enoyl-[acyl-carrier-protein] reductase (NADH) (n-C12:0) (EAR120x), EC 2.3.1.-
   H+ + Nicotinamide adenine dinucleotide - reduced + Trans-Dodec-2-enoyl-[acyl-carrier protein] => Dodecanoyl-ACP (n-C12:0ACP) + Nicotinamide adenine dinucleotide  (cytosol)
   Genes: fabK [WP_002565797_1]

20. 3-oxoacyl-[acyl-carrier-protein] synthase (n-C14:0) (3OAS140), EC 2.3.1.86
   Dodecanoyl-ACP (n-C12:0ACP) + H+ + Malonyl-[acyl-carrier protein] => 3-Oxotetradecanoyl-[acyl-carrier protein] + Acyl carrier protein + CO2  (cytosol)
   Genes: HMPREF1085_RS05795 [WP_002574624_1] or fabF [WP_002577078_1] or HMPREF1085_RS21150 [WP_034557288_1]

21. 3-oxoacyl-[acyl-carrier-protein] reductase (n-C14:0) (3OAR140), EC 2.3.1.86
   3-Oxotetradecanoyl-[acyl-carrier protein] + H+ + Nicotinamide adenine dinucleotide phosphate - reduced <=> (R)-3-Hydroxytetradecanoyl-[acyl-carrier protein] + Nicotinamide adenine dinucleotide phosphate  (cytosol)
   Genes: HMPREF1085_RS10060 [WP_002565052_1] or ymfI [WP_002566474_1] or HMPREF1085_RS20870 [WP_002577034_1] or HMPREF1085_RS20905 [WP_002577040_1] or fabG [WP_002577077_1] or HMPREF1085_RS25165 [WP_002577670_1]

22. 3-hydroxyacyl-[acyl-carrier-protein] dehydratase (n-C14:0) (3HAD140), EC 4.2.1.59
   (R)-3-Hydroxytetradecanoyl-[acyl-carrier protein] => H2O + Trans-Tetradec-2-enoyl-[acyl-carrier protein]  (cytosol)
   Genes: fabZ [WP_002570805_1]

23. Enoyl-[acyl-carrier-protein] reductase (NADH) (n-C14:0) (EAR140x), EC 2.3.1.-
   H+ + Nicotinamide adenine dinucleotide - reduced + Trans-Tetradec-2-enoyl-[acyl-carrier protein] => Myristoyl-ACP (n-C14:0ACP) + Nicotinamide adenine dinucleotide  (cytosol)
   Genes: fabK [WP_002565797_1]

24. 3-oxoacyl-[acyl-carrier-protein] synthase (n-C16:0) (3OAS160), EC 2.3.1.86
   H+ + Malonyl-[acyl-carrier protein] + Myristoyl-ACP (n-C14:0ACP) => 3-Oxohexadecanoyl-[acyl-carrier protein] + Acyl carrier protein + CO2  (cytosol)
   Genes: HMPREF1085_RS05795 [WP_002574624_1] or fabF [WP_002577078_1] or HMPREF1085_RS21150 [WP_034557288_1]

25. 3-oxoacyl-[acyl-carrier-protein] reductase (n-C16:0) (3OAR160), EC 2.3.1.86
   3-Oxohexadecanoyl-[acyl-carrier protein] + H+ + Nicotinamide adenine dinucleotide phosphate - reduced <=> R-3-hydroxypalmitoyl-[acyl-carrier protein] + Nicotinamide adenine dinucleotide phosphate  (cytosol)
   Genes: HMPREF1085_RS10060 [WP_002565052_1] or ymfI [WP_002566474_1] or HMPREF1085_RS20870 [WP_002577034_1] or HMPREF1085_RS20905 [WP_002577040_1] or fabG [WP_002577077_1] or HMPREF1085_RS25165 [WP_002577670_1]

26. 3-hydroxyacyl-[acyl-carrier-protein] dehydratase (n-C16:0) (3HAD160), EC 4.2.1.59
   R-3-hydroxypalmitoyl-[acyl-carrier protein] => H2O + Trans-Hexadec-2-enoyl-[acyl-carrier protein]  (cytosol)
   Genes: fabZ [WP_002570805_1]

27. Enoyl-[acyl-carrier-protein] reductase (NADH) (n-C16:0) (EAR160x), EC 1.3.1.9
   H+ + Nicotinamide adenine dinucleotide - reduced + Trans-Hexadec-2-enoyl-[acyl-carrier protein] => Nicotinamide adenine dinucleotide + Palmitoyl-ACP (n-C16:0ACP)  (cytosol)
   Genes: fabK [WP_002565797_1]

28. 3-oxoacyl-[acyl-carrier-protein] synthase (n-C18:0) (3OAS180), EC 2.3.1.41
   H+ + Malonyl-[acyl-carrier protein] + Palmitoyl-ACP (n-C16:0ACP) => 3-Oxooctadecanoyl-[acyl-carrier protein] + Acyl carrier protein + CO2  (cytosol)
   Genes: HMPREF1085_RS05795 [WP_002574624_1] or fabF [WP_002577078_1] or HMPREF1085_RS21150 [WP_034557288_1]

29. 3-oxoacyl-[acyl-carrier-protein] reductase (n-C18:0) (3OAR180), EC 1.1.1.100
   3-Oxooctadecanoyl-[acyl-carrier protein] + H+ + Nicotinamide adenine dinucleotide phosphate - reduced <=> (R)-3-Hydroxyoctadecanoyl-[acyl-carrier protein] + Nicotinamide adenine dinucleotide phosphate  (cytosol)
   Genes: HMPREF1085_RS10060 [WP_002565052_1] or ymfI [WP_002566474_1] or HMPREF1085_RS20870 [WP_002577034_1] or HMPREF1085_RS20905 [WP_002577040_1] or fabG [WP_002577077_1] or HMPREF1085_RS25165 [WP_002577670_1]

30. 3-hydroxyacyl-[acyl-carrier-protein] dehydratase (n-C18:0) (3HAD180), EC 4.2.1.61
   (R)-3-Hydroxyoctadecanoyl-[acyl-carrier protein] => H2O + Trans-octadec-2-enoyl-[acyl-carrier protein]  (cytosol)
   Genes: fabZ [WP_002570805_1]

31. Enoyl-[acyl-carrier-protein] reductase (NADH) (n-C18:0) (EAR180x), EC 1.3.1.9
   H+ + Nicotinamide adenine dinucleotide - reduced + Trans-octadec-2-enoyl-[acyl-carrier protein] => Nicotinamide adenine dinucleotide + Octadecanoyl-ACP (n-C18:0ACP)  (cytosol)
   Genes: fabK [WP_002565797_1]

32. Trans-2-decenoyl-ACP isomerase (T2DECAI)
   Trans-Dec-2-enoyl-[acyl-carrier protein] <=> Cis-dec-3-enoyl-[acyl-carrier protein] (n-C10:1)  (cytosol)

33. 3-oxoacyl-[acyl-carrier-protein] synthase (n-C12:1) (3OAS121), EC 2.3.1.41
   Cis-dec-3-enoyl-[acyl-carrier protein] (n-C10:1) + H+ + Malonyl-[acyl-carrier protein] => 3-oxo-cis-dodec-5-enoyl-[acyl-carrier protein] + Acyl carrier protein + CO2  (cytosol)
   Genes: HMPREF1085_RS05795 [WP_002574624_1] or fabF [WP_002577078_1] or HMPREF1085_RS21150 [WP_034557288_1]

34. 3-oxoacyl-[acyl-carrier-protein] reductase (n-C12:1) (3OAR121), EC 1.1.1.100
   3-oxo-cis-dodec-5-enoyl-[acyl-carrier protein] + H+ + Nicotinamide adenine dinucleotide phosphate - reduced => (R)-3-hydroxy-cis-dodec-5-enoyl-[acyl-carrier protein] + Nicotinamide adenine dinucleotide phosphate  (cytosol)
   Genes: HMPREF1085_RS10060 [WP_002565052_1] or ymfI [WP_002566474_1] or HMPREF1085_RS20870 [WP_002577034_1] or HMPREF1085_RS20905 [WP_002577040_1] or fabG [WP_002577077_1] or HMPREF1085_RS25165 [WP_002577670_1]

35. 3-hydroxyacyl-[acyl-carrier-protein] dehydratase (n-C12:1) (3HAD121), EC 4.2.1.61
   (R)-3-hydroxy-cis-dodec-5-enoyl-[acyl-carrier protein] => H2O + Trans-3-cis-5-dodecenoyl-[acyl-carrier protein]  (cytosol)
   Genes: fabZ [WP_002570805_1]

36. Enoyl-[acyl-carrier-protein] reductase (NADH) (n-C12:1) (EAR121x), EC 1.3.1.9
   H+ + Nicotinamide adenine dinucleotide - reduced + Trans-3-cis-5-dodecenoyl-[acyl-carrier protein] => Cis-dodec-5-enoyl-[acyl-carrier protein] (n-C12:1) + Nicotinamide adenine dinucleotide  (cytosol)
   Genes: fabK [WP_002565797_1]

37. 3-oxoacyl-[acyl-carrier-protein] synthase (n-C14:1) (3OAS141), EC 2.3.1.41
   Cis-dodec-5-enoyl-[acyl-carrier protein] (n-C12:1) + H+ + Malonyl-[acyl-carrier protein] => 3-oxo-cis-myristol-7-eoyl-[acyl-carrier protein] + Acyl carrier protein + CO2  (cytosol)
   Genes: HMPREF1085_RS05795 [WP_002574624_1] or fabF [WP_002577078_1] or HMPREF1085_RS21150 [WP_034557288_1]

38. 3-oxoacyl-[acyl-carrier-protein] reductase (n-C14:1) (3OAR141), EC 1.1.1.100
   3-oxo-cis-myristol-7-eoyl-[acyl-carrier protein] + H+ + Nicotinamide adenine dinucleotide phosphate - reduced => (R)-3-hydroxy-cis-myristol-7-eoyl-[acyl-carrier protein] + Nicotinamide adenine dinucleotide phosphate  (cytosol)
   Genes: HMPREF1085_RS10060 [WP_002565052_1] or ymfI [WP_002566474_1] or HMPREF1085_RS20870 [WP_002577034_1] or HMPREF1085_RS20905 [WP_002577040_1] or fabG [WP_002577077_1] or HMPREF1085_RS25165 [WP_002577670_1]

39. 3-hydroxyacyl-[acyl-carrier-protein] dehydratase (n-C14:1) (3HAD141), EC 4.2.1.61
   (R)-3-hydroxy-cis-myristol-7-eoyl-[acyl-carrier protein] => H2O + Trans-3-cis-7-myristoleoyl-[acyl-carrier protein]  (cytosol)
   Genes: fabZ [WP_002570805_1]

40. Enoyl-[acyl-carrier-protein] reductase (NADH) (n-C14:1) (EAR141x), EC 1.3.1.9
   H+ + Nicotinamide adenine dinucleotide - reduced + Trans-3-cis-7-myristoleoyl-[acyl-carrier protein] => Nicotinamide adenine dinucleotide + Cis-tetradec-7-enoyl-[acyl-carrier protein] (n-C14:1)  (cytosol)
   Genes: fabK [WP_002565797_1]

41. 3-oxoacyl-[acyl-carrier-protein] synthase (n-C16:1) (3OAS161), EC 2.3.1.41
   H+ + Malonyl-[acyl-carrier protein] + Cis-tetradec-7-enoyl-[acyl-carrier protein] (n-C14:1) => 3-oxo-cis-palm-9-eoyl-[acyl-carrier protein] + Acyl carrier protein + CO2  (cytosol)
   Genes: HMPREF1085_RS05795 [WP_002574624_1] or fabF [WP_002577078_1] or HMPREF1085_RS21150 [WP_034557288_1]

42. 3-oxoacyl-[acyl-carrier-protein] reductase (n-C16:1) (3OAR161), EC 1.1.1.100
   3-oxo-cis-palm-9-eoyl-[acyl-carrier protein] + H+ + Nicotinamide adenine dinucleotide phosphate - reduced => (R)-3-hydroxy-cis-palm-9-eoyl-[acyl-carrier protein] + Nicotinamide adenine dinucleotide phosphate  (cytosol)
   Genes: HMPREF1085_RS10060 [WP_002565052_1] or ymfI [WP_002566474_1] or HMPREF1085_RS20870 [WP_002577034_1] or HMPREF1085_RS20905 [WP_002577040_1] or fabG [WP_002577077_1] or HMPREF1085_RS25165 [WP_002577670_1]

43. 3-hydroxyacyl-[acyl-carrier-protein] dehydratase (n-C16:1) (3HAD161), EC 4.2.1.61
   (R)-3-hydroxy-cis-palm-9-eoyl-[acyl-carrier protein] => H2O + Trans-3-cis-9-palmitoleoyl-[acyl-carrier protein]  (cytosol)
   Genes: fabZ [WP_002570805_1]

44. Enoyl-[acyl-carrier-protein] reductase (NADH) (n-C16:1) (EAR161x), EC 1.3.1.9
   H+ + Nicotinamide adenine dinucleotide - reduced + Trans-3-cis-9-palmitoleoyl-[acyl-carrier protein] => Cis-hexadec-9-enoyl-[acyl-carrier protein] (n-C16:1) + Nicotinamide adenine dinucleotide  (cytosol)
   Genes: fabK [WP_002565797_1]

45. 3-oxoacyl-[acyl-carrier-protein] synthase (n-C18:1) (3OAS181), EC 2.3.1.179
   H+ + Cis-hexadec-9-enoyl-[acyl-carrier protein] (n-C16:1) + Malonyl-[acyl-carrier protein] => 3-oxo-cis-vacc-11-enoyl-[acyl-carrier protein] + Acyl carrier protein + CO2  (cytosol)
   Genes: HMPREF1085_RS05795 [WP_002574624_1] or fabF [WP_002577078_1] or HMPREF1085_RS21150 [WP_034557288_1]

46. 3-oxoacyl-[acyl-carrier-protein] reductase (n-C18:1) (3OAR181), EC 1.1.1.100
   3-oxo-cis-vacc-11-enoyl-[acyl-carrier protein] + H+ + Nicotinamide adenine dinucleotide phosphate - reduced => (R)-3-hydroxy-cis-vacc-11-enoyl-[acyl-carrier protein] + Nicotinamide adenine dinucleotide phosphate  (cytosol)
   Genes: HMPREF1085_RS10060 [WP_002565052_1] or ymfI [WP_002566474_1] or HMPREF1085_RS20870 [WP_002577034_1] or HMPREF1085_RS20905 [WP_002577040_1] or fabG [WP_002577077_1] or HMPREF1085_RS25165 [WP_002577670_1]

47. 3-hydroxyacyl-[acyl-carrier-protein] dehydratase (n-C18:1) (3HAD181), EC 4.2.1.61
   (R)-3-hydroxy-cis-vacc-11-enoyl-[acyl-carrier protein] => H2O + Trans-3-cis-11-vacceoyl-[acyl-carrier protein]  (cytosol)
   Genes: fabZ [WP_002570805_1]

48. Enoyl-[acyl-carrier-protein] reductase (NADH) (n-C18:1) (EAR181x), EC 1.3.1.9
   H+ + Nicotinamide adenine dinucleotide - reduced + Trans-3-cis-11-vacceoyl-[acyl-carrier protein] => Nicotinamide adenine dinucleotide + Cis-octadec-11-enoyl-[acyl-carrier protein] (n-C18:1)  (cytosol)
   Genes: fabK [WP_002565797_1]

49. D-alanine-D-alanine ligase (reversible) (ALAALAr), EC 6.3.2.4
   2 D-Alanine + ATP <=> ADP + D-Alanyl-D-alanine + H+ + Phosphate  (cytosol)
   Genes: HMPREF1085_RS23985 [WP_002577489_1]

50. UDP-N-acetylmuramoyl-L-alanyl-D-glutamyl-meso-2,6-diaminopimeloyl-D-alanyl-D-alanine synthetase (UGMDDS), EC 6.3.2.10
   D-Alanyl-D-alanine + ATP + UDP-N-acetylmuramoyl-L-alanyl-D-gamma-glutamyl-meso-2,6-diaminopimelate => ADP + H+ + Phosphate + UDP-N-acetylmuramoyl-L-alanyl-D-glutamyl-meso-2,6-diaminopimeloyl-D-alanyl-D-alanine  (cytosol)
   Genes: HMPREF1085_RS07585 [WP_002574900_1]

51. Phospho-N-acetylmuramoyl-pentapeptide-transferase (meso-2,6-diaminopimelate) (PAPPT3), EC 2.7.8.13
   Undecaprenyl phosphate + UDP-N-acetylmuramoyl-L-alanyl-D-glutamyl-meso-2,6-diaminopimeloyl-D-alanyl-D-alanine => Undecaprenyl-diphospho-N-acetylmuramoyl-L-alanyl-D-glutamyl-meso-2,6-diaminopimeloyl-D-alanyl-D-alanine + UMP  (cytosol)
   Genes: mraY [WP_002567061_1]

52. UDP-N-acetylglucosamine-N-acetylmuramyl-(pentapeptide)pyrophosphoryl-undecaprenol N-acetylglucosamine transferase (UAGPT3), EC 2.4.1.227
   UDP-N-acetyl-D-glucosamine + Undecaprenyl-diphospho-N-acetylmuramoyl-L-alanyl-D-glutamyl-meso-2,6-diaminopimeloyl-D-alanyl-D-alanine => H+ + Undecaprenyl-diphospho-N-acetylmuramoyl-(N-acetylglucosamine)-L-ala-D-glu-meso-2,6-diaminopimeloyl-D-ala-D-ala + UDP  (cytosol)
   Genes: HMPREF1085_RS21975 [WP_002577197_1]

53. Fatty-acid-CoA ligase (decanoate transport via vectoral Co-A coupling) (FACOAL100t2pp)
   ATP [cytosol] + Coenzyme A [cytosol] + Decanoate (n-C10:0) [periplasm] + H+ [periplasm] => AMP [cytosol] + Decanoyl-CoA (n-C10:0CoA) [cytosol] + H+ [cytosol] + Diphosphate [cytosol]
   Genes: WP_002575423.1 or HMPREF1085_RS10975 [WP_002575446_1] or HMPREF1085_RS14805 [WP_002576082_1] or HMPREF1085_RS24335 [WP_002577548_1]

54. Fatty-acid-CoA ligase (dodecanoate transport via vectoral Co-A coupling) (FACOAL120t2pp)
   ATP [cytosol] + Coenzyme A [cytosol] + Dodecanoate (n-C12:0) [periplasm] + H+ [periplasm] => AMP [cytosol] + Dodecanoyl-CoA (n-C12:0CoA) [cytosol] + H+ [cytosol] + Diphosphate [cytosol]
   Genes: WP_002575423.1 or HMPREF1085_RS10975 [WP_002575446_1] or HMPREF1085_RS14805 [WP_002576082_1] or HMPREF1085_RS24335 [WP_002577548_1]

55. Fatty-acid-CoA ligase (tetradecanoate transport via vectoral Co-A coupling) (FACOAL140t2pp)
   ATP [cytosol] + Coenzyme A [cytosol] + H+ [periplasm] + Tetradecanoate (n-C14:0) [periplasm] => AMP [cytosol] + H+ [cytosol] + Diphosphate [cytosol] + Tetradecanoyl-CoA (n-C14:0CoA) [cytosol]
   Genes: WP_002575423.1 or HMPREF1085_RS10975 [WP_002575446_1] or HMPREF1085_RS14805 [WP_002576082_1] or HMPREF1085_RS24335 [WP_002577548_1]

56. Fatty-acid-CoA ligase (tetradecenoate transport via vectoral Co-A coupling) (FACOAL141t2pp)
   ATP [cytosol] + Coenzyme A [cytosol] + H+ [periplasm] + Tetradecenoate (n-C14:1) [periplasm] => AMP [cytosol] + H+ [cytosol] + Diphosphate [cytosol] + Tetradecenoyl-CoA (n-C14:1CoA) [cytosol]
   Genes: WP_002575423.1 or HMPREF1085_RS10975 [WP_002575446_1] or HMPREF1085_RS14805 [WP_002576082_1] or HMPREF1085_RS24335 [WP_002577548_1]

57. Fatty-acid-CoA ligase (hexadecanoate transport via vectoral Co-A coupling) (FACOAL160t2pp)
   ATP [cytosol] + Coenzyme A [cytosol] + H+ [periplasm] + Hexadecanoate (n-C16:0) [periplasm] => AMP [cytosol] + H+ [cytosol] + Palmitoyl-CoA (n-C16:0CoA) [cytosol] + Diphosphate [cytosol]
   Genes: WP_002575423.1 or HMPREF1085_RS10975 [WP_002575446_1] or HMPREF1085_RS14805 [WP_002576082_1] or HMPREF1085_RS24335 [WP_002577548_1]

58. Fatty-acid-CoA ligase (hexadecenoate transport via vectoral Co-A coupling) (FACOAL161t2pp)
   ATP [cytosol] + Coenzyme A [cytosol] + H+ [periplasm] + Hexadecenoate (n-C16:1) [periplasm] => AMP [cytosol] + H+ [cytosol] + Hexadecenoyl-CoA (n-C16:1CoA) [cytosol] + Diphosphate [cytosol]
   Genes: WP_002575423.1 or HMPREF1085_RS10975 [WP_002575446_1] or HMPREF1085_RS14805 [WP_002576082_1] or HMPREF1085_RS24335 [WP_002577548_1]

59. Fatty-acid-CoA ligase (octadecanoate transport via vectoral Co-A coupling) (FACOAL180t2pp)
   ATP [cytosol] + Coenzyme A [cytosol] + H+ [periplasm] + Octadecanoate (n-C18:0) [periplasm] => AMP [cytosol] + H+ [cytosol] + Diphosphate [cytosol] + Stearoyl-CoA (n-C18:0CoA) [cytosol]
   Genes: WP_002575423.1 or HMPREF1085_RS10975 [WP_002575446_1] or HMPREF1085_RS14805 [WP_002576082_1] or HMPREF1085_RS24335 [WP_002577548_1]

60. Fatty-acid-CoA ligase (octadecenoate transport via vectoral Co-A coupling) (FACOAL181t2pp)
   ATP [cytosol] + Coenzyme A [cytosol] + H+ [periplasm] + Octadecenoate (n-C18:1) [periplasm] => AMP [cytosol] + H+ [cytosol] + Octadecenoyl-CoA (n-C18:1CoA) [cytosol] + Diphosphate [cytosol]
   Genes: WP_002575423.1 or HMPREF1085_RS10975 [WP_002575446_1] or HMPREF1085_RS14805 [WP_002576082_1] or HMPREF1085_RS24335 [WP_002577548_1]

61. Fatty-acid-CoA ligase (hexanoate transport via vectoral Co-A coupling) (FACOAL60t2pp)
   ATP [cytosol] + Coenzyme A [cytosol] + H+ [periplasm] + Hexanoate (n-C6:0) [periplasm] => AMP [cytosol] + H+ [cytosol] + Hexanoyl-CoA (n-C6:0CoA) [cytosol] + Diphosphate [cytosol]
   Genes: WP_002575423.1 or HMPREF1085_RS10975 [WP_002575446_1] or HMPREF1085_RS14805 [WP_002576082_1] or HMPREF1085_RS24335 [WP_002577548_1]

62. Fatty-acid-CoA ligase (octanoate transport via vectoral Co-A coupling) (FACOAL80t2pp)
   ATP [cytosol] + Coenzyme A [cytosol] + H+ [periplasm] + Octanoate (n-C8:0) [periplasm] => AMP [cytosol] + H+ [cytosol] + Octanoyl-CoA (n-C8:0CoA) [cytosol] + Diphosphate [cytosol]
   Genes: WP_002575423.1 or HMPREF1085_RS10975 [WP_002575446_1] or HMPREF1085_RS14805 [WP_002576082_1] or HMPREF1085_RS24335 [WP_002577548_1]

63. Glucosamine-1-phosphate N-acetyltransferase (G1PACT), EC 2.3.1.157
   Acetyl-CoA + D-Glucosamine 1-phosphate => N-Acetyl-D-glucosamine 1-phosphate + Coenzyme A + H+  (cytosol)
   Genes: HMPREF1085_RS06620 [WP_002574755_1] or HMPREF1085_RS10920 [WP_002575436_1] or HMPREF1085_RS17730 [WP_002576532_1]

64. UDP-N-acetylglucosamine diphosphorylase (UAGDP), EC 2.7.7.23
   N-Acetyl-D-glucosamine 1-phosphate + H+ + UTP => Diphosphate + UDP-N-acetyl-D-glucosamine  (cytosol)
   Genes: HMPREF1085_RS06620 [WP_002574755_1] or HMPREF1085_RS10920 [WP_002575436_1] or HMPREF1085_RS17730 [WP_002576532_1]

65. UDP-N-acetylglucosamine 1-carboxyvinyltransferase (UAGCVT), EC 2.5.1.7
   Phosphoenolpyruvate + UDP-N-acetyl-D-glucosamine => Phosphate + UDP-N-acetyl-3-O-(1-carboxyvinyl)-D-glucosamine  (cytosol)
   Genes: HMPREF1085_RS20640 [WP_002569289_1] or murA [WP_002574185_1]

66. UDP-N-acetylenolpyruvoylglucosamine reductase (UAPGR), EC 1.3.1.98
   H+ + Nicotinamide adenine dinucleotide phosphate - reduced + UDP-N-acetyl-3-O-(1-carboxyvinyl)-D-glucosamine => Nicotinamide adenine dinucleotide phosphate + UDP-N-acetylmuramate  (cytosol)
   Genes: murB [WP_002574944_1]

67. UDP-N-acetylmuramoyl-L-alanine synthetase (UAMAS), EC 6.3.2.8
   L-Alanine + ATP + UDP-N-acetylmuramate => ADP + H+ + Phosphate + UDP-N-acetylmuramoyl-L-alanine  (cytosol)
   Genes: murC [WP_002577595_1]

68. UDP-N-acetylmuramoyl-L-alanyl-D-glutamate synthetase (UAMAGS), EC 6.3.2.9
   ATP + D-Glutamate + UDP-N-acetylmuramoyl-L-alanine => ADP + H+ + Phosphate + UDP-N-acetylmuramoyl-L-alanyl-D-glutamate  (cytosol)
   Genes: murD [WP_002574184_1]

69. UDP-N-acetylmuramoyl-L-alanyl-D-glutamyl-meso-2,6-diaminopimelate synthetase (UAAGDS), EC 6.3.2.13
   Meso-2,6-Diaminoheptanedioate + ATP + UDP-N-acetylmuramoyl-L-alanyl-D-glutamate => ADP + H+ + Phosphate + UDP-N-acetylmuramoyl-L-alanyl-D-gamma-glutamyl-meso-2,6-diaminopimelate  (cytosol)
   Genes: HMPREF1085_RS07590 [WP_002574901_1]

70. Alpha-D-glucose cytidylyltransferase (G1PCTYT), EC 2.7.7.33
   CTP + D-Glucose 1-phosphate + H+ <=> Diphosphate + CDP-glucose  (cytosol)
   Genes: rfbF [WP_024725914_1]

71. CDP glucose 4 6 dehydratase (CDPGLC46DH), EC 4.2.1.45
   CDP-glucose => H2O + CDP-4-dehydro-6-deoxy-D-glucose  (cytosol)

72. CDP 4 dehydro 6 deoxyglucose reductase (CDP4D6DGLCRx)
   H+ + Nicotinamide adenine dinucleotide - reduced + CDP-4-dehydro-6-deoxy-D-glucose => H2O + Nicotinamide adenine dinucleotide + CDP-4-dehydro-3-6-dideoxy-D-glucose  (cytosol)

73. CDP abequose synthase (CDPABEQS)
   H+ + Nicotinamide adenine dinucleotide - reduced + CDP-4-dehydro-3-6-dideoxy-D-glucose => Nicotinamide adenine dinucleotide + CDP-abequose  (cytosol)

74. Glucose-1-phosphate thymidylyltransferase (G1PTT), EC 2.7.7.24
   DTTP + D-Glucose 1-phosphate + H+ => DTDPglucose + Diphosphate  (cytosol)
   Genes: HMPREF1085_RS17340 [WP_002570762_1] or rfbA [WP_002577421_1] or rfbF [WP_024725914_1]

75. DTDPglucose 4,6-dehydratase (TDPGDH), EC 4.2.1.46
   DTDPglucose => DTDP-4-dehydro-6-deoxy-D-glucose + H2O  (cytosol)
   Genes: rfbB [WP_002568333_1] or WP_002570761.1 or HMPREF1085_RS04485 [WP_002574423_1] or HMPREF1085_RS12965 [WP_002575785_1] or HMPREF1085_RS17095 [WP_002576445_1]

76. DTDP-4-dehydrorhamnose 3,5-epimerase (TDPDRE), EC 5.1.3.13
   DTDP-4-dehydro-6-deoxy-D-glucose => DTDP-4-dehydro-6-deoxy-L-mannose  (cytosol)
   Genes: rfbC [WP_002577448_1]

77. DTDP-4-dehydrorhamnose reductase (TDPDRR), EC 1.1.1.133
   DTDP-4-dehydro-6-deoxy-L-mannose + H+ + Nicotinamide adenine dinucleotide phosphate - reduced => DTDP-L-rhamnose + Nicotinamide adenine dinucleotide phosphate  (cytosol)
   Genes: HMPREF1085_RS08430 [WP_002575012_1] or rfbD [WP_034557126_1]

78. Glutamine-fructose-6-phosphate transaminase (GF6PTA), EC 2.6.1.16
   D-Fructose 6-phosphate + L-Glutamine => D-Glucosamine 6-phosphate + L-Glutamate  (cytosol)
   Genes: glmS [WP_002574663_1] or HMPREF1085_RS23120 [WP_002577358_1]

79. Phosphoglucosamine mutase (PGAMT), EC 5.4.2.10
   D-Glucosamine 1-phosphate <=> D-Glucosamine 6-phosphate  (cytosol)
   Genes: glmM [WP_002577423_1]

80. Murein D,D-carboxypeptidase (murein5p3p) (periplasm) (MDDCP5ex), EC 3.4.16.4
   H2O + Two linked disacharide pentapeptide and tripeptide murein units (uncrosslinked, middle of chain) => D-Alanine + Two linked disacharide tetrapeptide and tripeptide murein units (uncrosslinked, middle of chain)  (extracellular space)
   Genes: HMPREF1085_RS06060 [WP_002567725_1] or HMPREF1085_RS00155 [WP_002573703_1]

81. Myo-inositol 1-phosphatase (MI1PP), EC 3.1.3.25
   H2O + 1D-myo-Inositol 1-phosphate => Myo-Inositol + Phosphate  (cytosol)
   Genes: HMPREF1085_RS08950 [WP_002575102_1]

82. Murein polymerizing transglycosylase (MPTGex)
   2 Undecaprenyl-diphospho-N-acetylmuramoyl-(N-acetylglucosamine)-L-ala-D-glu-meso-2,6-diaminopimeloyl-D-ala-D-ala => 2 H+ + Two linked disacharide pentapeptide murein units (uncrosslinked, middle of chain) + 2 Undecaprenyl diphosphate  (extracellular space)
   Genes: HMPREF1085_RS24300 [WP_002577541_1]

83. Murein crosslinking transpeptidase 1A:(A2pm->D-ala) (periplasm) (MCTP1Aex)
   Two linked disacharide pentapeptide murein units (uncrosslinked, middle of chain) => D-Alanine + Two disacharide linked murein units, pentapeptide crosslinked tetrapeptide (A2pm->D-ala) (middle of chain)  (extracellular space)
   Genes: HMPREF1085_RS24300 [WP_002577541_1]

84. Murein D,D-carboxypeptidase (murein5px4p) (periplasm) (MDDCP1ex), EC 3.4.16.4
   H2O + Two disacharide linked murein units, pentapeptide crosslinked tetrapeptide (A2pm->D-ala) (middle of chain) => D-Alanine + Two disacharide linked murein units, tetrapeptide corsslinked tetrapeptide (A2pm->D-ala) (middle of chain)  (extracellular space)
   Genes: HMPREF1085_RS06060 [WP_002567725_1] or HMPREF1085_RS00155 [WP_002573703_1]

85. Murein crosslinking transpeptidase 1B:(A2pm->A2pm) (periplasm) (MCTP1Bex)
   Two linked disacharide pentapeptide murein units (uncrosslinked, middle of chain) => D-Alanyl-D-alanine + Two disacharide linked murein units, pentapeptide corsslinked tripeptide (A2pm->A2pm) (middle of chain)  (extracellular space)
   Genes: HMPREF1085_RS24300 [WP_002577541_1]

86. Murein D,D-carboxypeptidase (murein5p5p) (periplasm) (MDDCP3ex), EC 3.4.16.4
   H2O + Two linked disacharide pentapeptide murein units (uncrosslinked, middle of chain) => D-Alanine + Two linked disacharide pentapeptide and tetrapeptide murein units (uncrosslinked, middle of chain)  (extracellular space)
   Genes: HMPREF1085_RS06060 [WP_002567725_1] or HMPREF1085_RS00155 [WP_002573703_1]

87. Murein D,D-carboxypeptidase (murein5p4p) (periplasm) (MDDCP4ex), EC 3.4.16.4
   H2O + Two linked disacharide pentapeptide and tetrapeptide murein units (uncrosslinked, middle of chain) => D-Alanine + Two linked disacharide tetrapeptide murein units (uncrosslinked, middle of chain)  (extracellular space)
   Genes: HMPREF1085_RS06060 [WP_002567725_1] or HMPREF1085_RS00155 [WP_002573703_1]

88. Murein polymerizing transglycosylase 2 (three linked units) (MPTG2ex)
   Two linked disacharide pentapeptide murein units (uncrosslinked, middle of chain) + Undecaprenyl-diphospho-N-acetylmuramoyl-(N-acetylglucosamine)-L-ala-D-glu-meso-2,6-diaminopimeloyl-D-ala-D-ala => H+ + Three linked disacharide pentapeptide murein units (uncrosslinked, middle of chain) + Undecaprenyl diphosphate  (extracellular space)
   Genes: HMPREF1085_RS24300 [WP_002577541_1]

89. Murein crosslinking transpeptidase 1A:(A2pm->D-ala) (periplasm) (MCTP2Aex)
   Three linked disacharide pentapeptide murein units (uncrosslinked, middle of chain) => 2 D-Alanine + Three disacharide linked murein units (pentapeptide crosslinked tetrapeptide (A2pm->D-ala) tetrapeptide corsslinked tetrapeptide (A2pm->D-ala)) (middle of chain)  (extracellular space)
   Genes: HMPREF1085_RS24300 [WP_002577541_1]

90. Murein D,D-carboxypeptidase (murein5px4px4p) (periplasm) (MDDCP2ex), EC 3.4.16.4
   H2O + Three disacharide linked murein units (pentapeptide crosslinked tetrapeptide (A2pm->D-ala) tetrapeptide corsslinked tetrapeptide (A2pm->D-ala)) (middle of chain) => D-Alanine + Three disacharide linked murein units (tetrapeptide crosslinked tetrapeptide (A2pm->D-ala) & tetrapeptide corsslinked tetrapeptide (A2pm->D-ala)) (middle of chain)  (extracellular space)
   Genes: HMPREF1085_RS06060 [WP_002567725_1] or HMPREF1085_RS00155 [WP_002573703_1]

91. Undecaprenyl-diphosphatase (periplasm) (UDCPDPex)
   H2O + Undecaprenyl diphosphate => H+ + Phosphate + Undecaprenyl phosphate  (extracellular space)
   Genes: bcrD [WP_002576322_1]

92. O-antigen Acetyl-Transferase (OACT)
   Acetyl-CoA + Undecaprenyl diphosphate galactose-rhamnose-mannose-abequose => Coenzyme A + Undecaprenyl diphosphate galactose-rhamnose-mannose-abequose-acetyl  (cytosol)

93. Undecaprenyl-diphosphatase (UDCPDP)
   H2O + Undecaprenyl diphosphate => H+ + Phosphate + Undecaprenyl phosphate  (cytosol)
   Genes: HMPREF1085_RS01580 [WP_002573968_1] or bcrD [WP_002576322_1]

94. UDPglucose 6-dehydrogenase (UDPGD), EC 1.1.1.22
   H2O + 2 Nicotinamide adenine dinucleotide + UDPglucose => 3 H+ + 2 Nicotinamide adenine dinucleotide - reduced + UDP-D-glucuronate  (cytosol)
   Genes: HMPREF1085_RS01730 [WP_002566654_1]

95. GDP-mannose phyrophosphatase (GDPMNP), EC 3.6.1.21
   GDP-D-mannose + H2O => GMP + 2 H+ + D-Mannose 1-phosphate  (cytosol)

96. Mannose-1-phosphate guanylyltransferase (GDP) (MAN1PT2), EC 2.7.7.22
   GDP + H+ + D-Mannose 1-phosphate => GDP-D-mannose + Phosphate  (cytosol)
   Genes: HMPREF1085_RS17250 [WP_002576470_1] or HMPREF1085_RS23825 [WP_002577463_1]